Pathway: Degradation of aromatic compounds - Methanosarcina horonobensis
KEGG pathway mhor01220
Organism: Methanosarcina horonobensis (Prokaryotes > Archaea > Methanobacteriota > Methanosarcina)
Projected from a reference pathway through KEGG orthologs, so not all of it need apply to this organism.
Class: Pathway map

## Reactions
- 2-Hydroxymuconate <=> gamma-Oxalocrotonate (R03966, EC 5.3.2.6). Catalysed by 4-oxalocrotonate tautomerase: MSHOH_2551.
- 2-Hydroxy-5-methyl-cis,cis-muconate <=> 2-Oxo-5-methyl-cis-muconate (R05389, EC 5.3.2.6). Catalysed by 4-oxalocrotonate tautomerase: MSHOH_2551.
- 2-Hydroxy-6-ketononatrienedioate => 2-Hydroxy-2,4-pentadienoate. 2-Hydroxy-6-ketononatrienedioate + H2O <=> 2-Hydroxy-2,4-pentadienoate + Fumarate (R06789, EC 3.7.1.14). Catalysed by 2-hydroxy-6-oxonona-2,4-dienedioate hydrolase: MSHOH_2760.
- Succinate + 2-Hydroxy-2,4-pentadienoate => 2-Hydroxy-6-oxonona-2,4-diene-1,9-dioate. 2-Hydroxy-2,4-pentadienoate + Succinate <=> 2-Hydroxy-6-oxonona-2,4-diene-1,9-dioate + H2O (R02603, EC 3.7.1.14). Catalysed by 2-hydroxy-6-oxonona-2,4-dienedioate hydrolase: MSHOH_2760.
- 2-Carboxy-2,5-dihydro-5-oxofuran-2-acetate => 2-Oxo-2,3-dihydrofuran-5-acetate. 2-Carboxy-2,5-dihydro-5-oxofuran-2-acetate <=> 2-Oxo-2,3-dihydrofuran-5-acetate + CO2 (R03470, EC 4.1.1.44). Catalysed by 4-carboxymuconolactone decarboxylase: MSHOH_0917, MSHOH_1947, MSHOH_3773.
- Phenol => 4-Hydroxybenzoate. 4-Hydroxybenzoate <=> Phenol + CO2 (R01238, EC 4.1.1.61). Catalysed by flavin prenyltransferase: MSHOH_3515.
- 1-Hydroxymethylnaphthalene => 1-Naphthaldehyde. 1-Hydroxymethylnaphthalene + NAD+ <=> 1-Naphthaldehyde + NADH + H+ (R06917, EC 1.1.1.1). Catalysed by alcohol dehydrogenase: MSHOH_1653.
- (2-Naphthyl)methanol => 2-Naphthaldehyde. (2-Naphthyl)methanol + NAD+ <=> 2-Naphthaldehyde + NADH + H+ (R06927, EC 1.1.1.1). Catalysed by alcohol dehydrogenase: MSHOH_1653.
